Nucleotide salvage pathway in Bacillus atrophaeus BACI051 E
Subsystem of AGORA2 Bacillus atrophaeus BACI051 E, a genome-scale metabolic model of Bacillus atrophaeus BACI051 E, version 2.01. It holds 4 reactions and 6 genes.

1. Adenine Phosphoribosyltransferase (ADPT), EC 2.4.2.7, 2.4.2.8
   Adenine + 5-Phospho-alpha-D-ribose 1-diphosphate → AMP + Diphosphate  (cytosol)
   Genes: BAC51E_RS13270 or AAHT65_RS20765
   Rhea 16612; KEGG R00190; MetaNetX MNXR95482

2. Guanine Phosphoribosyltransferase (GUAPRT), EC 2.4.2.22, 2.4.2.7, 2.4.2.8
   Guanine + 5-Phospho-alpha-D-ribose 1-diphosphate → GMP + Diphosphate  (cytosol)
   Genes: BAC51E_RS19605
   Rhea 25427; KEGG R01229; MetaNetX MNXR100409

3. Hypoxanthine Phosphoribosyltransferase (Hypoxanthine) (HXPRT), EC 2.4.2.8
   Hypoxanthine + 5-Phospho-alpha-D-ribose 1-diphosphate → IMP + Diphosphate  (cytosol)
   Genes: BAC51E_RS19605
   Rhea 17976; KEGG R01132; MetaNetX MNXR100752

4. uracil phosphoribosyltransferase (UPPRT), EC 2.4.2.9
   5-Phospho-alpha-D-ribose 1-diphosphate + uracil → Diphosphate + UMP  (cytosol)
   Genes: BAC51E_RS07180 and (BAC51E_RS14605 or upp or BAC51E_RS07180)
   KEGG R00966; MetaNetX MNXR105142